Pathway: Metabolic pathways - Pigmentiphaga sp. H8 (part 8 of 9)
KEGG pathway pig01100
Organism: Pigmentiphaga sp. H8 (Prokaryotes > Bacteria > Betaproteobacteria > Pigmentiphaga)
The steps and any description are KEGG's general ones. This genome's genes are matched to them by orthology.

## Further reactions
  Toluate <=> cis-1,2-Dihydroxy-4-methylcyclohexa-3,5-diene-1-carboxylate. Toluate + Oxygen + NADPH + H+ <=> cis-1,2-Dihydroxy-4-methylcyclohexa-3,5-diene-1-carboxylate + NADP+ (R05291, EC 1.14.12.-). Catalysed by benzoate/toluate 1,2-dioxygenase subunit alpha: EGT29_00200, EGT29_23185, EGT29_24465; benzoate/toluate 1,2-dioxygenase subunit beta: EGT29_00205, EGT29_07530, EGT29_23180, EGT29_24460.
  Indole-3-acetaldehyde <=> Indole-3-acetate. Indole-3-acetaldehyde + NAD+ + H2O <=> Indole-3-acetate + NADH + H+ (R02678, EC 1.2.1.3). Catalysed by aldehyde dehydrogenase (NAD+): EGT29_08925, EGT29_10140, EGT29_10160, EGT29_24095.
  (Indol-3-yl)acetamide <=> Indole-3-acetate. (Indol-3-yl)acetamide + H2O <=> Indole-3-acetate + Ammonia (R03096, EC 3.5.1.4). Catalysed by amidase: EGT29_27585.
  3-Indoleacetonitrile <=> Indole-3-acetate. 3-Indoleacetonitrile + 2 H2O <=> Indole-3-acetate + Ammonia (R03093, EC 3.5.5.1). Catalysed by nitrilase: EGT29_10520, EGT29_26885.
  4-Hydroxybenzoyl-CoA <=> 4-Hydroxybenzoate. 4-Hydroxybenzoyl-CoA + H2O <=> 4-Hydroxybenzoate + CoA (R01301, EC 3.1.2.23). Catalysed by 4-hydroxybenzoyl-CoA thioesterase: EGT29_06000, EGT29_09025, EGT29_22810.
  3-Oxoadipyl-CoA <=> 3-Oxoadipate. Succinyl-CoA + 3-Oxoadipate <=> Succinate + 3-Oxoadipyl-CoA (R02990, EC 2.8.3.6). Catalysed by 3-oxoadipate CoA-transferase, alpha subunit: EGT29_18415; 3-oxoadipate CoA-transferase, beta subunit: EGT29_18410.
  3-Oxoadipate <=> 2-Maleylacetate. 3-Oxoadipate + NAD+ <=> 2-Maleylacetate + NADH + H+ (R02988, EC 1.3.1.32). Catalysed by maleylacetate reductase: EGT29_02095, EGT29_18405.
  3-Oxoadipate <=> 2-Maleylacetate. 3-Oxoadipate + NADP+ <=> 2-Maleylacetate + NADPH + H+ (R02989, EC 1.3.1.32). Catalysed by maleylacetate reductase: EGT29_02095, EGT29_18405.
  Formylanthranilate <=> Anthranilate. Formylanthranilate + H2O <=> Formate + Anthranilate (R00988, EC 3.5.1.9). Catalysed by arylformamidase: kynB.
  Anthranilate <=> 3-Hydroxyanthranilate. Anthranilate + FADH2 + Oxygen <=> 3-Hydroxyanthranilate + FAD + H2O (R09517, EC 1.14.14.8). Catalysed by anthranilate 3-monooxygenase (FAD) / 4-hydroxyphenylacetate 3-monooxygenase: EGT29_23855.
  3-Hydroxyanthranilate <=> Cinnavalininate. 2 3-Hydroxyanthranilate + 4 Oxygen <=> Cinnavalininate + 2 Superoxide + 2 Hydrogen peroxide + 2 H+ (R02670, EC 1.11.1.6). Catalysed by catalase: EGT29_02810, EGT29_16880.
  Nicotinate D-ribonucleotide <=> Nicotinate. Nicotinate D-ribonucleotide + Diphosphate + ADP + Orthophosphate <=> Nicotinate + 5-Phospho-alpha-D-ribose 1-diphosphate + ATP + H2O + H+ (R01724, EC 6.3.4.21). Catalysed by nicotinate phosphoribosyltransferase: pncB (EGT29_17350).
  Nicotinate D-ribonucleotide <=> Deamino-NAD+. Deamino-NAD+ + H2O <=> AMP + Nicotinate D-ribonucleotide (R03004, EC 3.6.1.22). Catalysed by NAD+ diphosphatase: EGT29_28005.
  Nicotinate D-ribonucleotide <=> Nicotinate D-ribonucleoside. Nicotinate D-ribonucleotide + H2O <=> Nicotinate D-ribonucleoside + Orthophosphate (R03346, EC 3.1.3.5). Catalysed by 5'/3'-nucleotidase: surE; 5'-nucleotidase / UDP-sugar diphosphatase: EGT29_04255.
  NAD+ <=> NADP+. ATP + NAD+ <=> ADP + NADP+ (R00104, EC 2.7.1.23). Catalysed by NAD+ kinase: EGT29_17650.
  NAD+ <=> NADP+. NADPH + NAD+ + H+ <=> NADP+ + NADH + H+ (R13176, EC 7.1.1.1). Catalysed by proton-translocating NAD(P)+ transhydrogenase subunit alpha: EGT29_06525, EGT29_06530; proton-translocating NAD(P)+ transhydrogenase subunit beta: EGT29_06520.
  dGDP <=> dGTP. dGTP + Pyruvate <=> dGDP + Phosphoenolpyruvate (R01858, EC 2.7.1.40). Catalysed by pyruvate kinase: pyk.
  dGDP <=> dGMP. ATP + dGMP <=> ADP + dGDP (R02090, EC 2.7.4.8). Catalysed by guanylate kinase: EGT29_11240.
  dCDP <=> dCMP. ATP + dCMP <=> ADP + dCDP (R01665, EC 2.7.4.25). Catalysed by CMP/dCMP kinase: EGT29_08755.
  L-Alanine <=> L-Aspartate. L-Aspartate <=> L-Alanine + CO2 (R00397, EC 4.1.1.12). Catalysed by aspartate 4-decarboxylase: EGT29_14105.
  L-Alanine <=> D-Alanine (R00401, EC 5.1.1.1). Catalysed by alanine racemase: alr (EGT29_15355).
  (1R,6S)-1,6-Dihydroxycyclohexa-2,4-diene-1-carboxylate <=> Benzoate. Benzoate + NADPH + H+ + Oxygen <=> (1R,6S)-1,6-Dihydroxycyclohexa-2,4-diene-1-carboxylate + NADP+ (R05622, EC 1.14.12.10). Catalysed by benzoate/toluate 1,2-dioxygenase subunit alpha: EGT29_00200, EGT29_23185, EGT29_24465; benzoate/toluate 1,2-dioxygenase subunit beta: EGT29_00205, EGT29_07530, EGT29_23180, EGT29_24460.
  2,3-Dihydroxytoluene <=> 2-Hydroxy-6-keto-2,4-heptadienoate. 2,3-Dihydroxytoluene + Oxygen <=> 2-Hydroxy-6-keto-2,4-heptadienoate (R04089, EC 1.13.11.2). Catalysed by catechol 2,3-dioxygenase: EGT29_26520, EGT29_27000; catechol 2,3-dioxygenase: EGT29_07510, EGT29_26840.
  Formate <=> CO2. Formate + NAD+ <=> H+ + CO2 + NADH (R00519, EC 1.17.1.9). Catalysed by formate dehydrogenase major subunit: EGT29_03310, EGT29_05285; formate dehydrogenase iron-sulfur subunit: EGT29_05280; formate dehydrogenase subunit gamma: EGT29_05270; formate dehydrogenase beta subunit: EGT29_03315.
  Formyl-CoA + Oxalate <=> Oxalyl-CoA + Formate. Formyl-CoA + Oxalate <=> Formate + Oxalyl-CoA (R07290, EC 2.8.3.16). Catalysed by formyl-CoA transferase: EGT29_11870.
  4-Guanidinobutanamide <=> 4-Guanidinobutanoate. 4-Guanidinobutanamide + H2O <=> 4-Guanidinobutanoate + Ammonia (R03180, EC 3.5.1.4). Catalysed by amidase: EGT29_27585.
  D-Arginine <=> 5-Guanidino-2-oxopentanoate. D-Arginine + 2-Oxo acid <=> 5-Guanidino-2-oxopentanoate + D-Amino acid (R02924, EC 2.6.1.21). Catalysed by D-alanine transaminase: EGT29_03760.
  Indole <=> L-Tryptophan. L-Serine + Indole <=> L-Tryptophan + H2O (R00674, EC 4.2.1.20). Catalysed by tryptophan synthase alpha chain: EGT29_16000; tryptophan synthase beta chain: trpB.
  3-Dehydroshikimate <=> Shikimate. Shikimate + PQQ <=> 3-Dehydroshikimate + PQQH2 (R02415, EC 1.1.5.8). Catalysed by quinate dehydrogenase (quinone): EGT29_22040.
  Pyridoxal phosphate <=> Pyridoxamine phosphate. Pyridoxamine phosphate + H2O + Oxygen <=> Pyridoxal phosphate + Ammonia + Hydrogen peroxide (R00277, EC 1.4.3.5). Catalysed by pyridoxamine 5'-phosphate oxidase: pdxH.
  Pyridoxamine phosphate <=> Pyridoxamine. ATP + Pyridoxamine <=> ADP + Pyridoxamine phosphate (R02493, EC 2.7.1.35). Catalysed by pyridoxine kinase: EGT29_06780.
  D-Gluconic acid <=> D-Glucono-1,5-lactone. D-Glucono-1,5-lactone + H2O <=> D-Gluconic acid (R01519, EC 3.1.1.17). Catalysed by gluconolactonase: EGT29_13090, EGT29_18000, EGT29_18745, EGT29_24560, EGT29_26795.
  D-Glucono-1,5-lactone <=> beta-D-Glucose. beta-D-Glucose + NAD+ <=> D-Glucono-1,5-lactone + NADH + H+ (R01520, EC 1.1.1.47). Catalysed by glucose 1-dehydrogenase: EGT29_19320, EGT29_20780.
  D-Glucono-1,5-lactone <=> beta-D-Glucose. beta-D-Glucose + NADP+ <=> D-Glucono-1,5-lactone + NADPH + H+ (R01521, EC 1.1.1.47). Catalysed by glucose 1-dehydrogenase: EGT29_19320, EGT29_20780.
  D-Gluconic acid <=> 6-Phospho-D-gluconate. ATP + D-Gluconic acid <=> ADP + 6-Phospho-D-gluconate (R01737, EC 2.7.1.12). Catalysed by gluconokinase: EGT29_05785.
  Tryptamine <=> Indole-3-acetaldehyde. Tryptamine + H2O + Oxygen <=> Indole-3-acetaldehyde + Ammonia + Hydrogen peroxide (R02173, EC 1.4.3.4). Catalysed by monoamine oxidase: EGT29_03450.
  dTTP <=> dTMP. dTTP + H2O <=> dTMP + Diphosphate (R11323, EC 3.6.1.-). Catalysed by nucleoside triphosphate pyrophosphatase: EGT29_09040.
  Thymidine <=> dTMP. dTMP + H2O <=> Thymidine + Orthophosphate (R01569, EC 3.1.3.5). Catalysed by 5'/3'-nucleotidase: surE; 5'-nucleotidase / UDP-sugar diphosphatase: EGT29_04255.
  Toluene <=> o-Cresol. Toluene + Oxygen + NADH + H+ <=> o-Cresol + NAD+ + H2O (R03560, EC 1.14.13.243). Catalysed by phenol/toluene 2-monooxygenase (NADH) P3/A3: EGT29_26545; phenol/toluene 2-monooxygenase (NADH) P1/A1: EGT29_26555; phenol/toluene 2-monooxygenase (NADH) P2/A2: EGT29_26550; phenol/toluene 2-monooxygenase (NADH) P4/A4: EGT29_26540; phenol/toluene 2-monooxygenase (NADH) P5/A5: EGT29_26535; phenol/toluene 2-monooxygenase (NADH) P0/A0: EGT29_26560.
  o-Cresol <=> 2,3-Dihydroxytoluene. o-Cresol + Oxygen + NADH + H+ <=> 2,3-Dihydroxytoluene + NAD+ + H2O (R03608, EC 1.14.13.243). Catalysed by phenol/toluene 2-monooxygenase (NADH) P3/A3: EGT29_26545; phenol/toluene 2-monooxygenase (NADH) P1/A1: EGT29_26555; phenol/toluene 2-monooxygenase (NADH) P2/A2: EGT29_26550; phenol/toluene 2-monooxygenase (NADH) P4/A4: EGT29_26540; phenol/toluene 2-monooxygenase (NADH) P5/A5: EGT29_26535; phenol/toluene 2-monooxygenase (NADH) P0/A0: EGT29_26560.
  7,8-Diaminononanoate <=> 8-Amino-7-(carboxyamino)nonanoate. 7,8-Diaminononanoate + CO2 <=> 8-Amino-7-(carboxyamino)nonanoate (R12933, EC 6.3.3.3). Catalysed by dethiobiotin synthetase: bioD.
  3-Hydroxypimeloyl-CoA <=> 3-Oxopimeloyl-CoA. 3-Hydroxypimeloyl-CoA + NAD+ <=> 3-Oxopimeloyl-CoA + NADH + H+ (R05305, EC 1.1.1.35). Catalysed by 3-hydroxyacyl-CoA dehydrogenase: EGT29_04260, EGT29_10455, EGT29_25570.
  3-Oxopimeloyl-CoA <=> Glutaryl-CoA. 3-Oxopimeloyl-CoA + CoA <=> Glutaryl-CoA + Acetyl-CoA (R05586, EC 2.3.1.16). Catalysed by acetyl-CoA acyltransferase: EGT29_04265.
  Biotin <=> Biotinyl-5'-AMP. ATP + Biotin <=> Diphosphate + Biotinyl-5'-AMP (R01074, EC 6.3.4.15). Catalysed by BirA family transcriptional regulator, biotin operon repressor / biotin---[acetyl-CoA-carboxylase] ligase: EGT29_03735.
  Biotinyl-5'-AMP <=> Holo-[carboxylase]. Biotinyl-5'-AMP + Apo-[carboxylase] <=> AMP + Holo-[carboxylase] (R05145, EC 6.3.4.15). Catalysed by BirA family transcriptional regulator, biotin operon repressor / biotin---[acetyl-CoA-carboxylase] ligase: EGT29_03735.
  HCO3- <=> CO2. HCO3- + H+ <=> CO2 + H2O (R10092, EC 4.2.1.1). Catalysed by carbonic anhydrase: EGT29_12430.
  alpha-Maltose 1-phosphate <=> Amylose. alpha-Maltose 1-phosphate + Amylose(n) <=> Orthophosphate + Amylose(n+2) (R09994, EC 2.4.99.16). Catalysed by starch synthase (maltosyl-transferring): EGT29_09625.
  Starch <=> Dextrin. Starch <=> Dextrin + Maltose (R02112, EC 3.2.1.1). Catalysed by maltose alpha-D-glucosyltransferase / alpha-amylase: treS (EGT29_09630), EGT29_18700.
  Maltodextrin <=> Maltose. Maltodextrin + H2O <=> Maltose (R11262, EC 3.2.1.1). Catalysed by maltose alpha-D-glucosyltransferase / alpha-amylase: treS, EGT29_18700.
  Maltose <=> D-Glucose. Maltose + H2O <=> 2 D-Glucose (R00028, EC 3.2.1.20). Catalysed by alpha-glucosidase: EGT29_18695.
  Maltose <=> alpha,alpha-Trehalose (R01557, EC 5.4.99.16). Catalysed by maltose alpha-D-glucosyltransferase / alpha-amylase: treS, EGT29_18700.
  Maltose <=> D-Glucose. Amylose + n D-Glucose <=> n Maltose (R05196, EC 2.4.1.25). Catalysed by 4-alpha-glucanotransferase: malQ.
  S-Adenosyl-L-homocysteine <=> S-Inosyl-L-homocysteine. S-Adenosyl-L-homocysteine + H2O <=> S-Inosyl-L-homocysteine + Ammonia (R00193, EC 3.5.4.28). Catalysed by 5-methylthioadenosine/S-adenosylhomocysteine deaminase: EGT29_08720, EGT29_21550.
  Tetrahydrobiopterin <=> 4a-Hydroxytetrahydrobiopterin. L-Phenylalanine + Tetrahydrobiopterin + Oxygen <=> L-Tyrosine + 4a-Hydroxytetrahydrobiopterin (R07211, EC 1.14.16.1). Catalysed by phenylalanine-4-hydroxylase: EGT29_04295.
  4a-Hydroxytetrahydrobiopterin <=> Dihydrobiopterin. 4a-Hydroxytetrahydrobiopterin <=> Dihydrobiopterin + H2O (R04734, EC 4.2.1.96). Catalysed by 4a-hydroxytetrahydrobiopterin dehydratase: EGT29_04290, EGT29_19170.
  Tetrahydrobiopterin <=> 7,8-Dihydrobiopterin. Tetrahydrobiopterin + NADP+ <=> 7,8-Dihydrobiopterin + NADPH + H+ (R11765, EC 1.5.1.3). Catalysed by dihydrofolate reductase: EGT29_05635.
  L-Ornithine <=> L-Proline. L-Ornithine <=> L-Proline + Ammonia (R00671, EC 4.3.1.12). Catalysed by ornithine cyclodeaminase: EGT29_14180.
  O-Acetyl-L-serine <=> S-Sulfo-L-cysteine. O-Acetyl-L-serine + Thiosulfate <=> S-Sulfo-L-cysteine + Acetate (R03132, EC 2.5.1.144). Catalysed by S-sulfo-L-cysteine synthase (O-acetyl-L-serine-dependent): cysM (EGT29_08795).
  Naringenin <=> Naringenin 7-O-beta-D-glucoside. Naringenin 7-O-beta-D-glucoside + H2O <=> Naringenin + beta-D-Glucose (R13081, EC 3.2.1.21). Catalysed by beta-glucosidase: bglX.
  Tyramine <=> 4-Hydroxyphenylacetaldehyde. Tyramine + H2O + Oxygen <=> 4-Hydroxyphenylacetaldehyde + Ammonia + Hydrogen peroxide (R02382, EC 1.4.3.4). Catalysed by monoamine oxidase: EGT29_03450.
  Ectoine <=> 5-Hydroxyectoine. Ectoine + 2-Oxoglutarate + Oxygen <=> 5-Hydroxyectoine + Succinate + CO2 (R08050, EC 1.14.11.55). Catalysed by ectoine hydroxylase: thpD (EGT29_07190).
  (S)-4-Hydroxymandelonitrile <=> Dhurrin. Dhurrin + H2O <=> (S)-4-Hydroxymandelonitrile + beta-D-Glucose (R10035, EC 3.2.1.21). Catalysed by beta-glucosidase: bglX.
  Reduced FMN <=> FMN. Reduced FMN + NADP+ <=> FMN + NADPH + H+ (R05706, EC 1.5.1.38). Catalysed by FMN reductase: ssuE, EGT29_27040.
  Reduced FMN <=> Prenylated FMNH2. Dimethylallyl phosphate + Reduced FMN <=> Prenylated FMNH2 + Orthophosphate (R11225, EC 2.5.1.129). Catalysed by flavin prenyltransferase: EGT29_05820.
  2-Hydroxy-5-carboxymethylmuconate semialdehyde <=> 5-Carboxymethyl-2-hydroxymuconate. 2-Hydroxy-5-carboxymethylmuconate semialdehyde + NADP+ + H2O <=> 5-Carboxymethyl-2-hydroxymuconate + NADPH + H+ (R04419, EC 1.1.1.312). Catalysed by 2-hydroxy-4-carboxymuconate semialdehyde hemiacetal dehydrogenase: EGT29_11670.
  2-Hydroxyhepta-2,4-dienedioate <=> 2,4-Dihydroxyhept-2-enedioate. 2-Hydroxyhepta-2,4-dienedioate + H2O <=> 2,4-Dihydroxyhept-2-enedioate (R06897, EC 4.2.1.-). Catalysed by 2-oxo-hept-3-ene-1,7-dioate hydratase: hpaH (EGT29_23895).
  2-Oxohept-3-enedioate <=> 2,4-Dihydroxyhept-2-enedioate. 2-Oxohept-3-enedioate + H2O <=> 2,4-Dihydroxyhept-2-enedioate (R04132, EC 4.2.1.-). Catalysed by 2-oxo-hept-3-ene-1,7-dioate hydratase: hpaH.
  Formaldehyde <=> Formate. Formaldehyde + NAD+ + H2O <=> Formate + NADH + H+ (R00604, EC 1.2.1.46). Catalysed by glutathione-independent formaldehyde dehydrogenase: fdhA (EGT29_20725), fdhA (EGT29_27150).
  S-(Hydroxymethyl)glutathione <=> S-Formylglutathione. S-(Hydroxymethyl)glutathione + NAD+ <=> S-Formylglutathione + NADH + H+ (R06983, EC 1.1.1.284). Catalysed by S-(hydroxymethyl)glutathione dehydrogenase / alcohol dehydrogenase: EGT29_16535, EGT29_21975.
  S-Formylglutathione <=> Formate. S-Formylglutathione + H2O <=> Formate + Glutathione (R00527, EC 3.1.2.12). Catalysed by S-formylglutathione hydrolase: fghA (EGT29_21980).
  Molybdoenzyme molybdenum cofactor <=> Guanylyl molybdenum cofactor. Molybdoenzyme molybdenum cofactor + GTP <=> Guanylyl molybdenum cofactor + Diphosphate (R11581, EC 2.7.7.77). Catalysed by molybdenum cofactor guanylyltransferase: mobA (EGT29_05320).
  Molybdoenzyme molybdenum cofactor <=> Cytidylyl molybdenum cofactor. Molybdoenzyme molybdenum cofactor + CTP <=> Cytidylyl molybdenum cofactor + Diphosphate (R11582, EC 2.7.7.76). Catalysed by molybdenum cofactor cytidylyltransferase: EGT29_23510.
  Ureidoacrylate <=> Aminoacrylate. Ureidoacrylate + H2O <=> Aminoacrylate + Carbamate (R09980, EC 3.5.1.110). Catalysed by ureidoacrylate peracid hydrolase: EGT29_01860, EGT29_02725.
  Dopamine <=> 3,4-Dihydroxyphenylacetaldehyde. Dopamine + H2O + Oxygen <=> 3,4-Dihydroxyphenylacetaldehyde + Ammonia + Hydrogen peroxide (R04300, EC 1.4.3.4). Catalysed by monoamine oxidase: EGT29_03450.
  3-Methoxytyramine <=> 3-Methoxy-4-hydroxyphenylacetaldehyde. 3-Methoxytyramine + H2O + Oxygen <=> 3-Methoxy-4-hydroxyphenylacetaldehyde + Hydrogen peroxide + Ammonia (R04890, EC 1.4.3.4). Catalysed by monoamine oxidase: EGT29_03450.
  5-Oxoproline <=> L-Glutamate. ATP + 5-Oxoproline + 2 H2O <=> ADP + Orthophosphate + L-Glutamate (R00251, EC 3.5.2.9). Catalysed by 5-oxoprolinase (ATP-hydrolysing): EGT29_06850.
  Propanoate <=> Propanoyl-CoA. ATP + Propanoate + CoA <=> ADP + Orthophosphate + Propanoyl-CoA (R00920, EC 6.2.1.13). Catalysed by acetate---CoA ligase (ADP-forming): EGT29_07645, EGT29_10475, EGT29_12315, EGT29_25565.
  Propanoate <=> Propanoyl-CoA. ATP + Propanoate + CoA <=> AMP + Diphosphate + Propanoyl-CoA (R00925, EC 6.2.1.1, 6.2.1.17). Catalysed by acetyl-CoA synthetase: acs, EGT29_11210; propionyl-CoA synthetase: prpE (EGT29_01190).
  myo-Inositol 4-phosphate <=> myo-Inositol. myo-Inositol 4-phosphate + H2O <=> myo-Inositol + Orthophosphate (R01186, EC 3.1.3.25). Catalysed by myo-inositol-1(or 4)-monophosphatase: EGT29_04465, EGT29_09700.
  4-Aminobutyraldehyde <=> 4-Aminobutanoate. 4-Aminobutyraldehyde + NADP+ + H2O <=> 4-Aminobutanoate + NADPH + H+ (R01986, EC 1.2.1.3). Catalysed by aldehyde dehydrogenase (NAD+): EGT29_08925, EGT29_10140, EGT29_10160, EGT29_24095.
  4-Aminobutyraldehyde <=> 4-Aminobutanoate. 4-Aminobutyraldehyde + NAD+ + H2O <=> 4-Aminobutanoate + NADH + H+ (R02549, EC 1.2.1.3). Catalysed by aldehyde dehydrogenase (NAD+): EGT29_08925, EGT29_10140, EGT29_10160, EGT29_24095.
  5-Hydroxy-N-formylkynurenine <=> 5-Hydroxykynurenine. 5-Hydroxy-N-formylkynurenine + H2O <=> 5-Hydroxykynurenine + Formate (R04911, EC 3.5.1.9). Catalysed by arylformamidase: kynB.
  L-Noradrenaline <=> 3,4-Dihydroxymandelaldehyde. L-Noradrenaline + H2O + Oxygen <=> 3,4-Dihydroxymandelaldehyde + Ammonia + Hydrogen peroxide (R02532, EC 1.4.3.4). Catalysed by monoamine oxidase: EGT29_03450.
  3,4-Dihydroxymandelaldehyde <=> L-Adrenaline. L-Adrenaline + H2O + Oxygen <=> 3,4-Dihydroxymandelaldehyde + Methylamine + Hydrogen peroxide (R02919, EC 1.4.3.4). Catalysed by monoamine oxidase: EGT29_03450.
  L-Metanephrine <=> 3-Methoxy-4-hydroxyphenylglycolaldehyde. L-Metanephrine + H2O + Oxygen <=> 3-Methoxy-4-hydroxyphenylglycolaldehyde + Hydrogen peroxide + Methylamine (R04894, EC 1.4.3.4). Catalysed by monoamine oxidase: EGT29_03450.
  3,4-Dihydroxymandelaldehyde <=> 3,4-Dihydroxyphenylethyleneglycol. 3,4-Dihydroxyphenylethyleneglycol + NAD+ <=> 3,4-Dihydroxymandelaldehyde + NADH + H+ (R04880, EC 1.1.1.1). Catalysed by S-(hydroxymethyl)glutathione dehydrogenase / alcohol dehydrogenase: EGT29_16535, EGT29_21975.
  L-Normetanephrine <=> 3-Methoxy-4-hydroxyphenylglycolaldehyde. L-Normetanephrine + H2O + Oxygen <=> 3-Methoxy-4-hydroxyphenylglycolaldehyde + Ammonia + Hydrogen peroxide (R04893, EC 1.4.3.4). Catalysed by monoamine oxidase: EGT29_03450.
  Creatinine <=> Creatine. Creatinine + H2O <=> Creatine (R01884, EC 3.5.2.10). Catalysed by creatinine amidohydrolase: EGT29_14770.
  Creatinine <=> N-Methylhydantoin. Creatinine + H2O <=> N-Methylhydantoin + Ammonia (R02922, EC 3.5.4.21). Catalysed by cytosine/creatinine deaminase: EGT29_06160.
  N-Methylhydantoin <=> N-Carbamoylsarcosine. ATP + N-Methylhydantoin + 2 H2O <=> ADP + Orthophosphate + N-Carbamoylsarcosine (R03187, EC 3.5.2.14). Catalysed by N-methylhydantoinase A: EGT29_12930, EGT29_13050, EGT29_18145, EGT29_18820, EGT29_21245, EGT29_22525, EGT29_27420, EGT29_28100; N-methylhydantoinase B: EGT29_12925, EGT29_13045, EGT29_18135, EGT29_18825, EGT29_21240, EGT29_22520, EGT29_27415, EGT29_28105.
  L-Glutamate 5-semialdehyde <=> L-Glutamate. L-Glutamate 5-semialdehyde + NAD+ + H2O <=> L-Glutamate + NADH + H+ (R00245, EC 1.2.1.88). Catalysed by RHH-type transcriptional regulator, proline utilization regulon repressor / proline dehydrogenase / delta 1-pyrroline-5-carboxylate dehydrogenase: EGT29_06975.
  Parapyruvate <=> Pyruvate. Parapyruvate <=> 2 Pyruvate (R00008, EC 4.1.3.17). Catalysed by 4-hydroxy-4-methyl-2-oxoglutarate aldolase: EGT29_01480, ligK (EGT29_05095), EGT29_05550, ligK (EGT29_16250), EGT29_16620, EGT29_22340, EGT29_23105, EGT29_23110, EGT29_23115, EGT29_23560, EGT29_26495.
  sn-Glycerol 3-phosphate <=> Glycerol. ATP + Glycerol <=> ADP + sn-Glycerol 3-phosphate (R00847, EC 2.7.1.30). Catalysed by glycerol kinase: glpK (EGT29_22870).
  sn-Glycerol 3-phosphate <=> Glycerone phosphate. sn-Glycerol 3-phosphate + FAD <=> Glycerone phosphate + FADH2 (R00848, EC 1.1.5.3). Catalysed by glycerol-3-phosphate dehydrogenase: EGT29_22865.
  sn-Glycerol 3-phosphate <=> 1-Acyl-sn-glycerol 3-phosphate. Acyl phosphate + sn-Glycerol 3-phosphate <=> 1-Acyl-sn-glycerol 3-phosphate + Orthophosphate (R12241, EC 2.3.1.275). Catalysed by acyl phosphate:glycerol-3-phosphate acyltransferase: plsY (EGT29_19750).
  1,2-Diacyl-sn-glycerol <=> Phosphatidate. ATP + 1,2-Diacyl-sn-glycerol <=> ADP + Phosphatidate (R02240, EC 2.7.1.107). Catalysed by diacylglycerol kinase (ATP): EGT29_22325.
  CDP-diacylglycerol <=> Phosphatidylglycerophosphate. CDP-diacylglycerol + sn-Glycerol 3-phosphate <=> CMP + Phosphatidylglycerophosphate (R01801, EC 2.7.8.5). Catalysed by CDP-diacylglycerol---glycerol-3-phosphate 3-phosphatidyltransferase: pgsA (EGT29_15775).
  Phosphatidylglycerophosphate <=> Phosphatidylglycerol. Phosphatidylglycerophosphate + H2O <=> Phosphatidylglycerol + Orthophosphate (R02029, EC 3.1.3.27). Catalysed by phosphatidylglycerophosphatase A: EGT29_22370.
  Cardiolipin <=> Phosphatidylglycerol. 2 Phosphatidylglycerol <=> Cardiolipin + Glycerol (R07390, EC 2.7.8.-). Catalysed by cardiolipin synthase A/B: cls (EGT29_09685), clsB (EGT29_16225), EGT29_17410, cls (EGT29_26120).
  Cardiolipin <=> Phosphatidylglycerol. Phosphatidylglycerol + Phosphatidylethanolamine <=> Cardiolipin + Ethanolamine (R11062, EC 2.7.8.-). Catalysed by cardiolipin synthase C: EGT29_08465.
  D-Glucose 6-phosphate <=> D-Fructose 6-phosphate (R00771, EC 5.3.1.9). Catalysed by glucose-6-phosphate isomerase: EGT29_05010.
  D-Ornithine <=> 5-Amino-2-oxopentanoic acid. D-Ornithine + 2-Oxo acid <=> 5-Amino-2-oxopentanoic acid + D-Amino acid (R02459, EC 2.6.1.21). Catalysed by D-alanine transaminase: EGT29_03760.
  Glutathione <=> Cys-Gly. Glutathione + H2O <=> Cys-Gly + L-Glutamate (R00494, EC 3.4.19.13). Catalysed by gamma-glutamyltranspeptidase / glutathione hydrolase: EGT29_01685, EGT29_02055, ggt (EGT29_05655), EGT29_11510, EGT29_16820, ggt (EGT29_21995), EGT29_28155.
  Cys-Gly <=> Glycine + L-Cysteine. Cys-Gly + H2O <=> L-Cysteine + Glycine (R00899, EC 3.4.11.1, 3.4.11.2). Catalysed by leucyl aminopeptidase: EGT29_07380; aminopeptidase N: EGT29_09160.
  Glutathione <=> (5-L-Glutamyl)-L-amino acid. Glutathione + L-Amino acid <=> Cys-Gly + (5-L-Glutamyl)-L-amino acid (R01262, EC 2.3.2.2). Catalysed by gamma-glutamyltranspeptidase / glutathione hydrolase: EGT29_01685, EGT29_02055, ggt, EGT29_11510, EGT29_16820, EGT29_28155.
  Glutathione <=> R-S-Glutathione. RX + Glutathione <=> Halide + R-S-Glutathione (R03522, EC 2.5.1.18). Catalysed by glutathione S-transferase: EGT29_06920, EGT29_10535, gstA (EGT29_14895), EGT29_20610, EGT29_25920, EGT29_26180.
  R-S-Glutathione <=> R-S-Cysteinylglycine. R-S-Glutathione + H2O <=> R-S-Cysteinylglycine + L-Glutamate (R03916, EC 2.3.2.2). Catalysed by gamma-glutamyltranspeptidase / glutathione hydrolase: EGT29_01685, EGT29_02055, ggt, EGT29_11510, EGT29_16820, EGT29_28155.
  R-S-Cysteinylglycine <=> S-Substituted L-cysteine. R-S-Cysteinylglycine + H2O <=> S-Substituted L-cysteine + Glycine (R04951, EC 3.4.11.1, 3.4.11.2). Catalysed by leucyl aminopeptidase: EGT29_07380; aminopeptidase N: EGT29_09160.
  Glutathione disulfide <=> Glutathione. 2 Glutathione + NADP+ <=> Glutathione disulfide + NADPH + H+ (R00115, EC 1.8.1.7). Catalysed by glutathione reductase (NADPH): gor (EGT29_12190).
  Glutathione <=> 5-Oxoproline + Cys-Gly. Glutathione <=> Cys-Gly + 5-Oxoproline (R11861, EC 4.3.2.7). Catalysed by glutathione-specific gamma-glutamylcyclotransferase: EGT29_21715.
  Glutathione disulfide <=> Glutathione. Hydrogen peroxide + 2 Glutathione <=> Glutathione disulfide + 2 H2O (R00274, EC 1.11.1.9). Catalysed by glutathione peroxidase: EGT29_02505, EGT29_25610.
  Glutathione disulfide <=> Glutathione. 2 Glutathione + ROOH <=> Glutathione disulfide + H2O + ROH (R12578, EC 1.11.1.27). Catalysed by glutaredoxin/glutathione-dependent peroxiredoxin: EGT29_23335.
  L-Fuculose 1-phosphate <=> Glycerone phosphate. L-Fuculose 1-phosphate <=> Glycerone phosphate + (S)-Lactaldehyde (R02262, EC 4.1.2.17). Catalysed by L-fuculose-phosphate aldolase: EGT29_02705, EGT29_28310.
  Nitroalkane <=> Nitrite. Ethylnitronate + Oxygen + Reduced FMN <=> Acetaldehyde + Nitrite + FMN + H2O (R00025, EC 1.13.12.16). Catalysed by nitronate monooxygenase: EGT29_14165, EGT29_22615, EGT29_23940, EGT29_28270.
  (R)-Malate <=> Pyruvate. (R)-Malate + NAD+ <=> Pyruvate + CO2 + NADH + H+ (R00215, EC 1.1.1.83). Catalysed by tartrate dehydrogenase/decarboxylase / D-malate dehydrogenase: EGT29_04420.
  4-Carboxy-4-hydroxy-2-oxoadipate <=> Oxaloacetate. 4-Carboxy-4-hydroxy-2-oxoadipate <=> Oxaloacetate + Pyruvate (R00350, EC 4.1.3.17). Catalysed by 4-hydroxy-4-methyl-2-oxoglutarate aldolase: EGT29_01480, ligK, EGT29_05550, EGT29_16620, EGT29_22340, EGT29_23105, EGT29_23110, EGT29_23115, EGT29_23560, EGT29_26495.
  4-Hydroxy-2-oxoglutarate <=> Glyoxylate. 4-Hydroxy-2-oxoglutarate <=> Pyruvate + Glyoxylate (R00470, EC 4.1.3.42). Catalysed by 2-dehydro-3-deoxyphosphogluconate aldolase / (4S)-4-hydroxy-2-oxoglutarate aldolase: EGT29_00440.
  L-Asparagine <=> L-Aspartate. L-Asparagine + H2O <=> L-Aspartate + Ammonia (R00485, EC 3.5.1.1). Catalysed by L-asparaginase: EGT29_13540, EGT29_20890, EGT29_22860.
  Nitrile <=> Ammonia. Nitrile + 2 H2O <=> Carboxylate + Ammonia (R00540, EC 3.5.5.1). Catalysed by nitrilase: EGT29_10520, EGT29_26885.
  L-Asparagine <=> L-Aspartate. ATP + L-Aspartate + L-Glutamine + H2O <=> AMP + Diphosphate + L-Asparagine + L-Glutamate (R00578, EC 6.3.5.4). Catalysed by asparagine synthase (glutamine-hydrolysing): asnB (EGT29_04965).
  ITP <=> IMP. ITP + H2O <=> IMP + Diphosphate (R00720, EC 3.6.1.66). Catalysed by XTP/dITP diphosphohydrolase: rdgB.
  ITP <=> IDP. ATP + IDP <=> ADP + ITP (R00722, EC 2.7.4.6). Catalysed by nucleoside-diphosphate kinase: EGT29_13390.
  Ethanol <=> Acetaldehyde. Ethanol + NADP+ <=> Acetaldehyde + NADPH + H+ (R00746, EC 1.1.1.2). Catalysed by alcohol dehydrogenase (NADP+): EGT29_10110.
  Ethanol <=> Acetaldehyde. Ethanol + NAD+ <=> Acetaldehyde + NADH + H+ (R00754, EC 1.1.1.1). Catalysed by S-(hydroxymethyl)glutathione dehydrogenase / alcohol dehydrogenase: EGT29_16535, EGT29_21975; alcohol / (R,R)-butanediol / aldehyde dehydrogenase: EGT29_08520.
  D-Sorbitol <=> D-Fructose. D-Sorbitol + NAD+ <=> D-Fructose + NADH + H+ (R00875, EC 1.1.1.14). Catalysed by L-iditol 2-dehydrogenase: EGT29_21860.
  D-Ribose <=> D-Ribose 5-phosphate. ATP + D-Ribose <=> ADP + D-Ribose 5-phosphate (R01051, EC 2.7.1.15). Catalysed by ribokinase: EGT29_23995.
  ADP-ribose <=> D-Ribose 5-phosphate. ADP-ribose + H2O <=> AMP + D-Ribose 5-phosphate (R01054, EC 3.6.1.13, 3.6.1.-). Catalysed by ADP-ribose diphosphatase: EGT29_11110.
  Butanal <=> Butanoyl-CoA. Butanal + CoA + NAD+ <=> Butanoyl-CoA + NADH + H+ (R01172, EC 1.2.1.10). Catalysed by acetaldehyde dehydrogenase: EGT29_26655.
  O-Acetyl-L-homoserine <=> L-Homocysteine. O-Acetyl-L-homoserine + Hydrogen sulfide <=> L-Homocysteine + Acetate (R01287, EC 2.5.1.49). Catalysed by O-acetylhomoserine (thiol)-lyase: EGT29_03810, EGT29_26005.
  Acyl-[acyl-carrier protein] <=> trans-2,3-Dehydroacyl-[acyl-carrier protein]. Acyl-[acyl-carrier protein] + NADP+ <=> trans-2,3-Dehydroacyl-[acyl-carrier protein] + NADPH + H+ (R01404, EC 1.3.1.10). Catalysed by enoyl-[acyl-carrier protein] reductase I: fabI.
  5-Methylcytosine <=> Thymine. 5-Methylcytosine + H2O <=> Thymine + Ammonia (R01411, EC 3.5.4.1). Catalysed by cytosine/creatinine deaminase: EGT29_06160.
  Cob(I)alamin <=> Cobamide coenzyme. ATP + Cob(I)alamin <=> Triphosphate + Cobamide coenzyme (R01492, EC 2.5.1.17). Catalysed by cob(I)alamin adenosyltransferase: EGT29_06380.
  Deoxycytidine <=> dCMP. dCMP + H2O <=> Deoxycytidine + Orthophosphate (R01664, EC 3.1.3.5). Catalysed by 5'/3'-nucleotidase: surE; 5'-nucleotidase / UDP-sugar diphosphatase: EGT29_04255.
  Pyridoxal <=> Pyridoxine. Pyridoxine + NADP+ <=> Pyridoxal + NADPH + H+ (R01708, EC 1.1.1.65). Catalysed by pyridoxine 4-dehydrogenase: EGT29_14415.
  Pyridoxal <=> Pyridoxamine. Pyridoxamine + H2O + Oxygen <=> Pyridoxal + Ammonia + Hydrogen peroxide (R01710, EC 1.4.3.5). Catalysed by pyridoxamine 5'-phosphate oxidase: pdxH.
  Pyridoxal <=> Pyridoxine. Pyridoxine + Oxygen <=> Pyridoxal + Hydrogen peroxide (R01711, EC 1.4.3.5). Catalysed by pyridoxamine 5'-phosphate oxidase: pdxH.
  (R)-S-Lactoylglutathione <=> (R)-Lactate. (R)-S-Lactoylglutathione + H2O <=> Glutathione + (R)-Lactate (R01736, EC 3.1.2.6). Catalysed by hydroxyacylglutathione hydrolase: gloB (EGT29_21655).
  O-Acetyl-L-homoserine <=> L-Homoserine. Acetyl-CoA + L-Homoserine <=> CoA + O-Acetyl-L-homoserine (R01776, EC 2.3.1.31). Catalysed by homoserine O-acetyltransferase/O-succinyltransferase: EGT29_26265.
  Quinate <=> 3-Dehydroquinate. Quinate + PQQ <=> PQQH2 + 3-Dehydroquinate (R01873, EC 1.1.5.8). Catalysed by quinate dehydrogenase (quinone): EGT29_22040.
  O-Acetyl-L-homoserine <=> L-Homocysteine. O-Acetyl-L-homoserine + Thiosulfate + Thioredoxin + H+ <=> L-Homocysteine + Sulfite + Thioredoxin disulfide + Acetate (R02026). Catalysed by O-acetylhomoserine (thiol)-lyase: EGT29_03810, EGT29_26005.
